Valine, leucine and isoleucine degradation - Helicobacter pylori oki673
KEGG pathway hpyg00280
Organism: Helicobacter pylori oki673 (Prokaryotes > Bacteria > Campylobacterota > Helicobacter)
Derived from the reference map by orthology, which does not show that the pathway is active here.
Only part of this genome's gene assignments is listed here.
Class: Metabolism > Amino acid metabolism

Reactions
L-Leucine <=> 4-Methyl-2-oxopentanoate. L-Leucine + 2-Oxoglutarate <=> 4-Methyl-2-oxopentanoate + L-Glutamate (R01090, EC 2.6.1.42). Catalysed by branched-chain amino acid aminotransferase: HPOKI673_07335.
Acetyl-CoA <=> Acetoacetyl-CoA. 2 Acetyl-CoA <=> CoA + Acetoacetyl-CoA (R00238, EC 2.3.1.9). Catalysed by acetyl-CoA C-acetyltransferase: HPOKI673_03490.
Acetoacetate <=> Acetoacetyl-CoA. Succinyl-CoA + Acetoacetate <=> Succinate + Acetoacetyl-CoA (R00410, EC 2.8.3.5). Catalysed by 3-oxoacid CoA-transferase subunit A: HPOKI673_03495; 3-oxoacid CoA-transferase subunit B: HPOKI673_03500.
L-Valine <=> 3-Methyl-2-oxobutanoic acid. L-Valine + 2-Oxoglutarate <=> 3-Methyl-2-oxobutanoic acid + L-Glutamate (R01214, EC 2.6.1.42). Catalysed by branched-chain amino acid aminotransferase: HPOKI673_07335.
L-Isoleucine <=> (S)-3-Methyl-2-oxopentanoic acid. L-Isoleucine + 2-Oxoglutarate <=> (S)-3-Methyl-2-oxopentanoic acid + L-Glutamate (R02199, EC 2.6.1.42). Catalysed by branched-chain amino acid aminotransferase: HPOKI673_07335.
